One subsystem of AGORA2 Blautia torques ERR1022304, a genome-scale metabolic model of Blautia torques ERR1022304, version 2.01: 4 reactions and 2 genes.

1. Alanyl Aminopeptidase (Cys-Gly), EC 3.4.11.1, 3.4.11.2, 3.4.11.23, 3.4.13.-, 3.4.13.18
   L-cysteinylglycine + H2O -> L-cysteine + Glycine  (cytosol)
   Genes: ERR1022304.contigs.RAST.CDS.109 or ERR1022304.contigs.RAST.CDS.264

2. Gamma-Glutamylcysteine Synthetase, EC 6.3.2.2
   ATP + L-cysteine + L-glutamate -> ADP + gamma-L-Glutamyl-L-cysteine + H+ + phosphate  (cytosol)

3. Glutathione Synthetase, EC 6.3.2.3
   ATP + gamma-L-Glutamyl-L-cysteine + Glycine -> ADP + Reduced glutathione + H+ + phosphate  (cytosol)

4. Gamma-glutamyltransferase, EC 2.3.2.2
   L-cysteinylglycine + L-glutamate -> Reduced glutathione + H2O  (cytosol)

Genes: ERR1022304.contigs.RAST.CDS.109, ERR1022304.contigs.RAST.CDS.264

Subsystem: Glutathione metabolism